A KEGG organism pathway
Organism: Shewanella inventionis (Prokaryotes > Bacteria > other Gammaproteobacteria > Shewanella) (part 8 of 8)
Derived from the reference map by orthology, which does not show that the pathway is active here.

Further reactions:
sn-Glycerol 3-phosphate <=> 1-Acyl-sn-glycerol 3-phosphate. Acyl phosphate + sn-Glycerol 3-phosphate <=> 1-Acyl-sn-glycerol 3-phosphate + Orthophosphate (R12241, EC 2.3.1.275). Catalysed by acyl phosphate:glycerol-3-phosphate acyltransferase: plsY (K8B83_18470).
1-Organyl-2-lyso-sn-glycero-3-phosphocholine <=> 1-Radyl-2-acyl-sn-glycero-3-phosphocholine. 1-Radyl-2-acyl-sn-glycero-3-phosphocholine + H2O <=> 1-Organyl-2-lyso-sn-glycero-3-phosphocholine + Carboxylate (R07387, EC 3.1.1.4). Catalysed by phospholipase A1/A2: K8B83_19890.
1,2-Diacyl-sn-glycerol <=> Phosphatidate. ATP + 1,2-Diacyl-sn-glycerol <=> ADP + Phosphatidate (R02240, EC 2.7.1.107). Catalysed by diacylglycerol kinase (ATP): K8B83_00690, K8B83_15385.
Lactosylceramide <=> Globotriaosylceramide. H2O + Globotriaosylceramide <=> D-Galactose + Lactosylceramide (R05961, EC 3.2.1.22). Catalysed by alpha-galactosidase: K8B83_01825.
4-Deoxy-L-threo-hex-4-enopyranuronate <=> 5-Dehydro-4-deoxy-D-glucuronate (R13196, EC 4.2.99.25). Catalysed by unsaturated pyranuronate lyase: K8B83_13155, K8B83_19180.
CDP-diacylglycerol <=> Phosphatidylglycerophosphate. CDP-diacylglycerol + sn-Glycerol 3-phosphate <=> CMP + Phosphatidylglycerophosphate (R01801, EC 2.7.8.5). Catalysed by CDP-diacylglycerol---glycerol-3-phosphate 3-phosphatidyltransferase: pgsA (K8B83_16270).
Phosphatidylglycerophosphate <=> Phosphatidylglycerol. Phosphatidylglycerophosphate + H2O <=> Phosphatidylglycerol + Orthophosphate (R02029, EC 3.1.3.27). Catalysed by phosphatidylglycerophosphatase A: K8B83_08295.
D-Glucose 6-phosphate <=> D-Fructose 6-phosphate (R00771, EC 5.3.1.9). Catalysed by glucose-6-phosphate isomerase: pgi.
Glutathione <=> Cys-Gly. Glutathione + H2O <=> Cys-Gly + L-Glutamate (R00494, EC 3.4.19.13). Catalysed by gamma-glutamyltranspeptidase / glutathione hydrolase: ggt (K8B83_11335).
Cys-Gly <=> Glycine + L-Cysteine. Cys-Gly + H2O <=> L-Cysteine + Glycine (R00899, EC 3.4.11.1, 3.4.11.2, 3.4.11.23, 3.4.13.-). Catalysed by leucyl aminopeptidase: pepA (K8B83_07250), K8B83_07445; aminopeptidase N: pepN (K8B83_13795), pepN (K8B83_19820); dipeptidase D: K8B83_07440; PepB aminopeptidase: pepB (K8B83_05910).
Glutathione <=> (5-L-Glutamyl)-L-amino acid. Glutathione + L-Amino acid <=> Cys-Gly + (5-L-Glutamyl)-L-amino acid (R01262, EC 2.3.2.2). Catalysed by gamma-glutamyltranspeptidase / glutathione hydrolase: ggt.
Glutathione <=> R-S-Glutathione. RX + Glutathione <=> Halide + R-S-Glutathione (R03522, EC 2.5.1.18). Catalysed by glutathione S-transferase: K8B83_06645, K8B83_15465, K8B83_17100.
R-S-Glutathione <=> R-S-Cysteinylglycine. R-S-Glutathione + H2O <=> R-S-Cysteinylglycine + L-Glutamate (R03916, EC 2.3.2.2). Catalysed by gamma-glutamyltranspeptidase / glutathione hydrolase: ggt.
R-S-Cysteinylglycine <=> S-Substituted L-cysteine. R-S-Cysteinylglycine + H2O <=> S-Substituted L-cysteine + Glycine (R04951, EC 3.4.11.1, 3.4.11.2, 3.4.11.23, 3.4.13.-). Catalysed by leucyl aminopeptidase: pepA, K8B83_07445; aminopeptidase N: pepN; dipeptidase D: K8B83_07440; PepB aminopeptidase: pepB.
Glutathione disulfide <=> Glutathione. 2 Glutathione + NADP+ <=> Glutathione disulfide + NADPH + H+ (R00115, EC 1.8.1.7). Catalysed by glutathione reductase (NADPH): gorA (K8B83_01115).
Glutathione disulfide <=> Glutathione. Hydrogen peroxide + 2 Glutathione <=> Glutathione disulfide + 2 H2O (R00274, EC 1.11.1.9). Catalysed by glutathione peroxidase: K8B83_17070, K8B83_17795.
Glutathione disulfide <=> Glutathione. 2 Glutathione + ROOH <=> Glutathione disulfide + H2O + ROH (R12578, EC 1.11.1.27). Catalysed by glutaredoxin/glutathione-dependent peroxiredoxin: K8B83_00745.
4-Hydroxy-2-oxoglutarate <=> Glyoxylate. 4-Hydroxy-2-oxoglutarate <=> Pyruvate + Glyoxylate (R00470, EC 4.1.3.42). Catalysed by 2-dehydro-3-deoxyphosphogluconate aldolase / (4S)-4-hydroxy-2-oxoglutarate aldolase: K8B83_11945, K8B83_13165.
L-Asparagine <=> L-Aspartate. L-Asparagine + H2O <=> L-Aspartate + Ammonia (R00485, EC 3.5.1.1). Catalysed by L-asparaginase: ansA (K8B83_13300); L-asparaginase / beta-aspartyl-peptidase: K8B83_10440.
L-Asparagine <=> L-Aspartate. ATP + L-Aspartate + L-Glutamine + H2O <=> AMP + Diphosphate + L-Asparagine + L-Glutamate (R00578, EC 6.3.5.4). Catalysed by asparagine synthase (glutamine-hydrolysing): asnB (K8B83_11125).
ITP <=> IDP. ITP + H2O <=> IDP + Orthophosphate (R00719, EC 3.6.1.73). Catalysed by inosine/xanthosine triphosphatase: yjjX (K8B83_19835).
ITP <=> IMP. ITP + H2O <=> IMP + Diphosphate (R00720, EC 3.6.1.66). Catalysed by XTP/dITP diphosphohydrolase: rdgB; nucleoside triphosphate diphosphatase: mazG.
ITP <=> IDP. ATP + IDP <=> ADP + ITP (R00722, EC 2.7.4.6). Catalysed by nucleoside-diphosphate kinase: ndk.
Ethanol <=> Acetaldehyde. Ethanol + NAD+ <=> Acetaldehyde + NADH + H+ (R00754, EC 1.1.1.1). Catalysed by S-(hydroxymethyl)glutathione dehydrogenase / alcohol dehydrogenase: K8B83_02145; acetaldehyde dehydrogenase / alcohol dehydrogenase: adhE; alcohol dehydrogenase: yiaY.
Mannitol <=> D-Fructose. Mannitol + NAD+ <=> D-Fructose + NADH + H+ (R00868, EC 1.1.1.67). Catalysed by mannitol 2-dehydrogenase: K8B83_11980.
D-Ribose <=> D-Ribose 5-phosphate. ATP + D-Ribose <=> ADP + D-Ribose 5-phosphate (R01051, EC 2.7.1.15). Catalysed by ribokinase: rbsK (K8B83_01745).
ADP-ribose <=> D-Ribose 5-phosphate. ADP-ribose + H2O <=> AMP + D-Ribose 5-phosphate (R01054, EC 3.6.1.13, 3.6.1.-). Catalysed by ADP-ribose diphosphatase: nudF (K8B83_05620); ADP compounds hydrolase: nudE (K8B83_02740).
Butanal <=> Butanoyl-CoA. Butanal + CoA + NAD+ <=> Butanoyl-CoA + NADH + H+ (R01172, EC 1.2.1.10). Catalysed by acetaldehyde dehydrogenase / alcohol dehydrogenase: adhE.
O-Acetyl-L-homoserine <=> L-Homocysteine. O-Acetyl-L-homoserine + Hydrogen sulfide <=> L-Homocysteine + Acetate (R01287, EC 2.5.1.49). Catalysed by O-acetylhomoserine (thiol)-lyase: K8B83_06105.
D-Xylose <=> D-Xylonolactone. D-Xylose + NAD+ <=> D-Xylonolactone + NADH + H+ (R01429, EC 1.1.1.175). Catalysed by D-xylose 1-dehydrogenase: K8B83_01835.
Cob(I)alamin <=> Cobamide coenzyme. ATP + Cob(I)alamin <=> Triphosphate + Cobamide coenzyme (R01492, EC 2.5.1.17). Catalysed by cob(I)alamin adenosyltransferase: cobO.
Deoxycytidine <=> dCMP. dCMP + H2O <=> Deoxycytidine + Orthophosphate (R01664, EC 3.1.3.5, 3.1.3.89, 3.1.3.-). Catalysed by 5'-nucleotidase: K8B83_08725; 5'-nucleotidase: K8B83_11135; 5'/3'-nucleotidase: surE; 5'-deoxynucleotidase: yfbR; pyrimidine 5'-nucleotidase: yjjG; 5'-nucleotidase / UDP-sugar diphosphatase: ushA.
Pyridoxal <=> Pyridoxamine. Pyridoxamine + H2O + Oxygen <=> Pyridoxal + Ammonia + Hydrogen peroxide (R01710, EC 1.4.3.5). Catalysed by pyridoxamine 5'-phosphate oxidase: pdxH.
Pyridoxal <=> Pyridoxine. Pyridoxine + Oxygen <=> Pyridoxal + Hydrogen peroxide (R01711, EC 1.4.3.5). Catalysed by pyridoxamine 5'-phosphate oxidase: pdxH.
(R)-S-Lactoylglutathione <=> (R)-Lactate. (R)-S-Lactoylglutathione + H2O <=> Glutathione + (R)-Lactate (R01736, EC 3.1.2.6). Catalysed by hydroxyacylglutathione hydrolase: K8B83_10275, gloB (K8B83_13695).
O-Acetyl-L-homoserine <=> L-Homoserine. Acetyl-CoA + L-Homoserine <=> CoA + O-Acetyl-L-homoserine (R01776, EC 2.3.1.31). Catalysed by homoserine O-succinyltransferase/O-acetyltransferase: metA.
O-Acetyl-L-homoserine <=> L-Homocysteine. O-Acetyl-L-homoserine + Thiosulfate + Thioredoxin + H+ <=> L-Homocysteine + Sulfite + Thioredoxin disulfide + Acetate (R02026). Catalysed by cystathionine gamma-synthase: metB; O-acetylhomoserine (thiol)-lyase: K8B83_06105.
Mannitol <=> D-Mannitol 1-phosphate. D-Mannitol 1-phosphate + H2O <=> Mannitol + Orthophosphate (R02167, EC 3.1.3.22). Catalysed by mannitol-1-/sugar-/sorbitol-6-/2-deoxyglucose-6-phosphatase: hxpB (K8B83_04085).
Arachidonate <=> Phosphatidylcholine. Phosphatidylcholine + H2O <=> 1-Acyl-sn-glycero-3-phosphocholine + Arachidonate (R01317, EC 3.1.1.4). Catalysed by phospholipase A1/A2: K8B83_19890.
Nicotinamide-beta-riboside <=> Nicotinamide. Nicotinamide-beta-riboside + Orthophosphate <=> Nicotinamide + alpha-D-Ribose 1-phosphate (R02294, EC 2.4.2.1). Catalysed by purine-nucleoside phosphorylase: deoD.
Nicotinamide-beta-riboside <=> Nicotinamide D-ribonucleotide. Nicotinamide D-ribonucleotide + H2O <=> Nicotinamide-beta-riboside + Orthophosphate (R02323, EC 3.1.3.5). Catalysed by 5'-nucleotidase: K8B83_08725; 5'-nucleotidase: K8B83_11135; 5'/3'-nucleotidase: surE; 5'-nucleotidase / UDP-sugar diphosphatase: ushA.
Nicotinamide D-ribonucleotide <=> NAD+. NAD+ + H2O <=> AMP + Nicotinamide D-ribonucleotide (R00103, EC 3.6.1.9). Catalysed by nucleoside triphosphate diphosphatase: mazG.
Nicotinamide D-ribonucleotide <=> NAD+. ATP + Nicotinamide D-ribonucleotide <=> Diphosphate + NAD+ (R00137, EC 2.7.7.18). Catalysed by nicotinate-nucleotide adenylyltransferase: nadD.
Nicotinamide D-ribonucleotide <=> Nicotinate D-ribonucleotide. Nicotinamide D-ribonucleotide + H2O <=> Nicotinate D-ribonucleotide + Ammonia (R02322, EC 3.5.1.42). Catalysed by nicotinamide-nucleotide amidase: K8B83_03185.
Deoxycytidine <=> Deoxyuridine. Deoxycytidine + H2O <=> Deoxyuridine + Ammonia (R02485, EC 3.5.4.5). Catalysed by cytidine deaminase: cdd.
Deoxyuridine <=> dUMP. ATP + Deoxyuridine <=> ADP + dUMP (R02099, EC 2.7.1.21). Catalysed by thymidine kinase: K8B83_16985.
Deoxyuridine <=> dUMP. dUMP + H2O <=> Deoxyuridine + Orthophosphate (R02102, EC 3.1.3.5, 3.1.3.89, 3.1.3.-). Catalysed by 5'-nucleotidase: K8B83_08725; 5'-nucleotidase: K8B83_11135; 5'/3'-nucleotidase: surE; 5'-deoxynucleotidase: yfbR; pyrimidine 5'-nucleotidase: yjjG; 5'-nucleotidase / UDP-sugar diphosphatase: ushA.
Deoxyuridine <=> Uracil. Deoxyuridine + Orthophosphate <=> Uracil + 2-Deoxy-D-ribose 1-phosphate (R02484, EC 2.4.2.3, 2.4.2.4, 2.4.2.1). Catalysed by uridine phosphorylase: udp; thymidine phosphorylase: deoA; purine-nucleoside phosphorylase: deoD.
(R)-S-Lactoylglutathione <=> Methylglyoxal. (R)-S-Lactoylglutathione <=> Glutathione + Methylglyoxal (R02530, EC 4.4.1.5). Catalysed by lactoylglutathione lyase: gloA (K8B83_13515).
beta-D-Fructose 6-phosphate <=> alpha-D-Glucose 6-phosphate. alpha-D-Glucose 6-phosphate <=> beta-D-Fructose 6-phosphate (R02740, EC 5.3.1.9). Catalysed by glucose-6-phosphate isomerase: pgi.
2-Deoxy-D-ribose 1-phosphate <=> 2-Deoxy-D-ribose 5-phosphate (R02749, EC 5.4.2.7). Catalysed by phosphopentomutase: K8B83_08125.
2-Deoxy-D-ribose 5-phosphate <=> D-Glyceraldehyde 3-phosphate. 2-Deoxy-D-ribose 5-phosphate <=> D-Glyceraldehyde 3-phosphate + Acetaldehyde (R01066, EC 4.1.2.4). Catalysed by deoxyribose-phosphate aldolase: deoC (K8B83_08115).
2-Deoxy-D-ribose 5-phosphate <=> Deoxyribose. 2-Deoxy-D-ribose 5-phosphate + ADP <=> Deoxyribose + ATP (R02750, EC 2.7.1.15). Catalysed by ribokinase: rbsK.
3-Oxoacyl-[acyl-carrier protein] <=> (3R)-3-Hydroxyacyl-[acyl-carrier protein]. (3R)-3-Hydroxyacyl-[acyl-carrier protein] + NADP+ <=> 3-Oxoacyl-[acyl-carrier protein] + NADPH + H+ (R02767, EC 1.1.1.100). Catalysed by 3-oxoacyl-[acyl-carrier protein] reductase: K8B83_00240, K8B83_09875, fabG.
(3R)-3-Hydroxyacyl-[acyl-carrier protein] <=> trans-2,3-Dehydroacyl-[acyl-carrier protein]. (3R)-3-Hydroxyacyl-[acyl-carrier protein] <=> trans-2,3-Dehydroacyl-[acyl-carrier protein] + H2O (R10208, EC 4.2.1.59). Catalysed by 3-hydroxyacyl-[acyl-carrier protein] dehydratase / trans-2-decenoyl-[acyl-carrier protein] isomerase: fabA; 3-hydroxyacyl-[acyl-carrier-protein] dehydratase: fabZ.
UDP-N-acetylmuramoyl-L-alanine <=> UDP-N-acetylmuramoyl-L-alanyl-D-glutamate. ATP + UDP-N-acetylmuramoyl-L-alanine + D-Glutamate <=> ADP + Orthophosphate + UDP-N-acetylmuramoyl-L-alanyl-D-glutamate (R02783, EC 6.3.2.9). Catalysed by UDP-N-acetylmuramoylalanine--D-glutamate ligase: murD (K8B83_03865).
UDP-N-acetylmuramoyl-L-alanyl-gamma-D-glutamyl-L-lysine <=> UDPMurNAc(oyl-L-Ala-D-gamma-Glu-L-Lys-D-Ala-D-Ala). ATP + UDP-N-acetylmuramoyl-L-alanyl-gamma-D-glutamyl-L-lysine + D-Alanyl-D-alanine <=> ADP + Orthophosphate + UDPMurNAc(oyl-L-Ala-D-gamma-Glu-L-Lys-D-Ala-D-Ala) (R04573, EC 6.3.2.10). Catalysed by UDP-N-acetylmuramoyl-tripeptide--D-alanyl-D-alanine ligase: murF.
UDPMurNAc(oyl-L-Ala-D-gamma-Glu-L-Lys-D-Ala-D-Ala) <=> MurAc(oyl-L-Ala-D-gamma-Glu-L-Lys-D-Ala-D-Ala)-diphospho-undecaprenol. UDPMurNAc(oyl-L-Ala-D-gamma-Glu-L-Lys-D-Ala-D-Ala) + di-trans,poly-cis-Undecaprenyl phosphate <=> UMP + MurAc(oyl-L-Ala-D-gamma-Glu-L-Lys-D-Ala-D-Ala)-diphospho-undecaprenol (R05629, EC 2.7.8.13). Catalysed by phospho-N-acetylmuramoyl-pentapeptide-transferase: mraY.
MurAc(oyl-L-Ala-D-gamma-Glu-L-Lys-D-Ala-D-Ala)-diphospho-undecaprenol <=> Undecaprenyl-diphospho-N-acetylmuramoyl-(N-acetylglucosamine)-L-alanyl-gamma-D-glutamyl-L-lysyl-D-alanyl-D-alanine. MurAc(oyl-L-Ala-D-gamma-Glu-L-Lys-D-Ala-D-Ala)-diphospho-undecaprenol + UDP-N-acetyl-alpha-D-glucosamine <=> Undecaprenyl-diphospho-N-acetylmuramoyl-(N-acetylglucosamine)-L-alanyl-gamma-D-glutamyl-L-lysyl-D-alanyl-D-alanine + UDP (R05662, EC 2.4.1.227). Catalysed by UDP-N-acetylglucosamine--N-acetylmuramyl-(pentapeptide) pyrophosphoryl-undecaprenol N-acetylglucosamine transferase: murG.
XTP <=> Xanthosine 5'-phosphate. XTP + H2O <=> Xanthosine 5'-phosphate + Diphosphate (R02720, EC 3.6.1.66). Catalysed by XTP/dITP diphosphohydrolase: rdgB.
Pantetheine <=> Pantetheine 4'-phosphate. ATP + Pantetheine <=> ADP + Pantetheine 4'-phosphate (R02971, EC 2.7.1.33). Catalysed by type I pantothenate kinase: coaA.
UDP-N-acetylmuramoyl-L-alanine <=> UDP-N-acetylmuramate. ATP + UDP-N-acetylmuramate + L-Alanine <=> ADP + Orthophosphate + UDP-N-acetylmuramoyl-L-alanine (R03193, EC 6.3.2.8). Catalysed by UDP-N-acetylmuramate--alanine ligase: murC (K8B83_03880).
O-Acetyl-L-homoserine <=> L-Cystathionine. O-Acetyl-L-homoserine + L-Cysteine <=> L-Cystathionine + Acetate (R03217, EC 2.5.1.48). Catalysed by cystathionine gamma-synthase: metB.
2',3'-Cyclic AMP <=> 3'-AMP. 2',3'-Cyclic AMP + H2O <=> 3'-AMP (R03537, EC 3.1.4.16). Catalysed by 2',3'-cyclic-nucleotide 2'-phosphodiesterase / 3'-nucleotidase: K8B83_11320.
3'-AMP <=> Adenosine. 3'-AMP + H2O <=> Adenosine + Orthophosphate (R01562, EC 3.1.3.6). Catalysed by 2',3'-cyclic-nucleotide 2'-phosphodiesterase / 3'-nucleotidase: K8B83_11320; 5'/3'-nucleotidase: surE.
2',3'-Cyclic UMP <=> 3'-UMP. 2',3'-Cyclic UMP + H2O <=> 3'-UMP (R03538, EC 3.1.4.16). Catalysed by 2',3'-cyclic-nucleotide 2'-phosphodiesterase / 3'-nucleotidase: K8B83_11320.
3'-UMP <=> Uridine. 3'-UMP + H2O <=> Uridine + Orthophosphate (R01877, EC 3.1.3.6). Catalysed by 2',3'-cyclic-nucleotide 2'-phosphodiesterase / 3'-nucleotidase: K8B83_11320; 5'/3'-nucleotidase: surE.
Carbamate <=> Carbamoyl phosphate. ATP + Carbamate <=> ADP + Carbamoyl phosphate (R01395, EC 6.3.5.5). Catalysed by carbamoyl-phosphate synthase large subunit: carB; carbamoyl-phosphate synthase small subunit: carA.
L-Selenocysteine <=> L-Alanine + Hydrogen selenide. L-Selenocysteine + Reduced acceptor <=> Hydrogen selenide + L-Alanine + Acceptor (R03599, EC 4.4.1.16). Catalysed by cysteine desulfurase / selenocysteine lyase: K8B83_19850.
Hydrogen selenide <=> Selenophosphoric acid. ATP + Hydrogen selenide + H2O <=> AMP + Selenophosphoric acid + Orthophosphate (R03595, EC 2.7.9.3). Catalysed by selenide, water dikinase: selD (K8B83_02760).
Linoleate <=> Phosphatidylcholine. Phosphatidylcholine + H2O <=> 1-Acyl-sn-glycero-3-phosphocholine + Linoleate (R07064, EC 3.1.1.4). Catalysed by phospholipase A1/A2: K8B83_19890.
Glutaminyl-tRNA <=> L-Glutamine. ATP + L-Glutamine + tRNA(Gln) <=> AMP + Diphosphate + Glutaminyl-tRNA (R03652, EC 6.1.1.18). Catalysed by glutaminyl-tRNA synthetase: glnS (K8B83_16100).
2',3'-Cyclic CMP <=> 3'-CMP. 2',3'-Cyclic CMP + H2O <=> 3'-CMP (R03929, EC 3.1.4.16). Catalysed by 2',3'-cyclic-nucleotide 2'-phosphodiesterase / 3'-nucleotidase: K8B83_11320.
3'-CMP <=> Cytidine. 3'-CMP + H2O <=> Cytidine + Orthophosphate (R02370, EC 3.1.3.6). Catalysed by 2',3'-cyclic-nucleotide 2'-phosphodiesterase / 3'-nucleotidase: K8B83_11320; 5'/3'-nucleotidase: surE.
3-Hydroxyisovaleryl-CoA <=> 3-Methylcrotonyl-CoA. 3-Hydroxyisovaleryl-CoA <=> 3-Methylcrotonyl-CoA + H2O (R04137, EC 4.2.1.17). Catalysed by 3-hydroxyacyl-CoA dehydrogenase / enoyl-CoA hydratase / 3-hydroxybutyryl-CoA epimerase: fadJ; 3-hydroxyacyl-CoA dehydrogenase / enoyl-CoA hydratase / 3-hydroxybutyryl-CoA epimerase / enoyl-CoA isomerase: fadB.
alpha-D-Galactosyl-(1->4)-beta-D-galactosyl-(1->4)-beta-D-glucosyl-(1<->1)-ceramide <=> Lactosylceramide. alpha-D-Galactosyl-(1->4)-beta-D-galactosyl-(1->4)-beta-D-glucosyl-(1<->1)-ceramide + H2O <=> D-Galactose + Lactosylceramide (R03618, EC 3.2.1.22). Catalysed by alpha-galactosidase: K8B83_01825.
(2S,3S)-3-Hydroxy-2-methylbutanoyl-CoA <=> 2-Methylacetoacetyl-CoA. (2S,3S)-3-Hydroxy-2-methylbutanoyl-CoA + NAD+ <=> 2-Methylacetoacetyl-CoA + NADH + H+ (R04203, EC 1.1.1.35). Catalysed by 3-hydroxyacyl-CoA dehydrogenase / enoyl-CoA hydratase / 3-hydroxybutyryl-CoA epimerase: fadJ; 3-hydroxyacyl-CoA dehydrogenase / enoyl-CoA hydratase / 3-hydroxybutyryl-CoA epimerase / enoyl-CoA isomerase: fadB.
(2S,3S)-3-Hydroxy-2-methylbutanoyl-CoA <=> 2-Methylbut-2-enoyl-CoA. (2S,3S)-3-Hydroxy-2-methylbutanoyl-CoA <=> 2-Methylbut-2-enoyl-CoA + H2O (R04204, EC 4.2.1.17). Catalysed by 3-hydroxyacyl-CoA dehydrogenase / enoyl-CoA hydratase / 3-hydroxybutyryl-CoA epimerase: fadJ; 3-hydroxyacyl-CoA dehydrogenase / enoyl-CoA hydratase / 3-hydroxybutyryl-CoA epimerase / enoyl-CoA isomerase: fadB.
2-Methylbut-2-enoyl-CoA <=> (S)-2-Methylbutanoyl-CoA. (S)-2-Methylbutanoyl-CoA + Acceptor <=> 2-Methylbut-2-enoyl-CoA + Reduced acceptor (R03172, EC 1.3.8.7). Catalysed by acyl-CoA dehydrogenase: K8B83_12530, K8B83_13725.
L-Selenocysteine <=> L-Selenocystathionine. O-Phosphorylhomoserine + L-Selenocysteine <=> L-Selenocystathionine + Orthophosphate (R04944, EC 2.5.1.48). Catalysed by cystathionine gamma-synthase: metB.
L-Selenocystathionine <=> Selenohomocysteine. L-Selenocystathionine + H2O <=> Selenohomocysteine + Ammonia + Pyruvate (R04941, EC 4.4.1.13). Catalysed by cysteine-S-conjugate beta-lyase: K8B83_15125.
Selenohomocysteine <=> L-Selenomethionine. Selenohomocysteine + 5-Methyltetrahydropteroyltri-L-glutamate <=> L-Selenomethionine + Tetrahydropteroyltri-L-glutamate (R09365, EC 2.1.1.13, 2.1.1.14). Catalysed by 5-methyltetrahydrofolate--homocysteine methyltransferase: metH; 5-methyltetrahydropteroyltriglutamate--homocysteine methyltransferase: K8B83_11675.
L-Selenomethionine <=> Methaneselenol. L-Selenomethionine + H2O <=> Methaneselenol + Ammonia + 2-Oxobutanoate (R04770, EC 4.4.1.11). Catalysed by methionine-gamma-lyase: megL.
L-Selenomethionine <=> Selenomethionyl-tRNA(Met). ATP + L-Selenomethionine + tRNA(Met) <=> AMP + Diphosphate + Selenomethionyl-tRNA(Met) (R04773, EC 6.1.1.10). Catalysed by methionyl-tRNA synthetase: metG (K8B83_13890).
L-Selenocysteine <=> L-Selenocystathionine. O-Succinyl-L-homoserine + L-Selenocysteine <=> L-Selenocystathionine + Succinate (R04946, EC 2.5.1.48). Catalysed by cystathionine gamma-synthase: metB.
2',3'-Cyclic GMP <=> Guanosine 3'-phosphate. 2',3'-Cyclic GMP + H2O <=> Guanosine 3'-phosphate (R05135, EC 3.1.4.16). Catalysed by 2',3'-cyclic-nucleotide 2'-phosphodiesterase / 3'-nucleotidase: K8B83_11320.
Guanosine 3'-phosphate <=> Guanosine. Guanosine 3'-phosphate + H2O <=> Guanosine + Orthophosphate (R02148, EC 3.1.3.6). Catalysed by 2',3'-cyclic-nucleotide 2'-phosphodiesterase / 3'-nucleotidase: K8B83_11320; 5'/3'-nucleotidase: surE.
trans-3-Chloroallyl aldehyde <=> trans-3-Chloro-2-propene-1-ol. trans-3-Chloro-2-propene-1-ol + NAD+ <=> trans-3-Chloroallyl aldehyde + NADH + H+ (R05233, EC 1.1.1.1). Catalysed by S-(hydroxymethyl)glutathione dehydrogenase / alcohol dehydrogenase: K8B83_02145; acetaldehyde dehydrogenase / alcohol dehydrogenase: adhE; alcohol dehydrogenase: yiaY.
cis-3-Chloroallyl aldehyde <=> cis-3-Chloro-2-propene-1-ol. cis-3-Chloro-2-propene-1-ol + NAD+ <=> cis-3-Chloroallyl aldehyde + NADH + H+ (R05234, EC 1.1.1.1). Catalysed by S-(hydroxymethyl)glutathione dehydrogenase / alcohol dehydrogenase: K8B83_02145; acetaldehyde dehydrogenase / alcohol dehydrogenase: adhE; alcohol dehydrogenase: yiaY.
Chloroacetic acid <=> Glycolate. Chloroacetic acid + H2O <=> Glycolate + Hydrochloric acid (R05287, EC 3.8.1.2). Catalysed by 2-haloacid dehalogenase: K8B83_01440, K8B83_13280.
cis-2-Chloro-4-carboxymethylenebut-2-en-1,4-olide <=> 2-Chloromaleylacetate. cis-2-Chloro-4-carboxymethylenebut-2-en-1,4-olide + H2O <=> 2-Chloromaleylacetate (R05511, EC 3.1.1.45). Catalysed by carboxymethylenebutenolidase: K8B83_20660.
Reduced riboflavin <=> Riboflavin. Reduced riboflavin + NADP+ <=> Riboflavin + NADPH + H+ (R05707, EC 1.5.1.41). Catalysed by NAD(P)H-flavin reductase: fre.
L-Allothreonine <=> Glycine. L-Allothreonine <=> Glycine + Acetaldehyde (R06171, EC 4.1.2.48). Catalysed by threonine aldolase: ltaE.
1-(1-Alkenyl)-sn-glycero-3-phosphoethanolamine <=> O-1-Alk-1-enyl-2-acyl-sn-glycero-3-phosphoethanolamine. O-1-Alk-1-enyl-2-acyl-sn-glycero-3-phosphoethanolamine + H2O <=> 1-(1-Alkenyl)-sn-glycero-3-phosphoethanolamine + Carboxylate (R07379, EC 3.1.1.4). Catalysed by phospholipase A1/A2: K8B83_19890.
4-Fluoromuconolactone <=> 2-Maleylacetate. 4-Fluoromuconolactone + H2O <=> 2-Maleylacetate + Hydrofluoric acid (R08121, EC 3.1.1.45). Catalysed by carboxymethylenebutenolidase: K8B83_20660.
Reduced riboflavin <=> Riboflavin. Reduced riboflavin + NAD+ <=> Riboflavin + NADH + H+ (R09750, EC 1.5.1.41). Catalysed by NAD(P)H-flavin reductase: fre.
Linamarin <=> Acetone cyanohydrin. Linamarin + H2O <=> Acetone cyanohydrin + beta-D-Glucose (R10040, EC 3.2.1.21). Catalysed by beta-glucosidase: K8B83_09755; beta-glucosidase: K8B83_09745.
(S)-2-Aminobutanoate <=> 2-Oxobutanoate. (S)-2-Aminobutanoate + 2-Oxoglutarate <=> 2-Oxobutanoate + L-Glutamate (R10991, EC 2.6.1.42). Catalysed by branched-chain amino acid aminotransferase: K8B83_21355.
(S)-2-Aminobutanoate <=> gamma-L-Glutamyl-L-2-aminobutyrate. ATP + L-Glutamate + (S)-2-Aminobutanoate <=> ADP + Orthophosphate + gamma-L-Glutamyl-L-2-aminobutyrate (R10993, EC 6.3.2.2). Catalysed by glutamate---cysteine ligase: gshA.
gamma-L-Glutamyl-L-2-aminobutyrate <=> Ophthalmate. ATP + gamma-L-Glutamyl-L-2-aminobutyrate + Glycine <=> ADP + Orthophosphate + Ophthalmate (R10994, EC 6.3.2.3). Catalysed by glutathione synthase: K8B83_00835, gshB.
H. pylori KDO2-lipid IVA <=> Stearoyl-KDO2-lipid IVA. Octadecanoyl-[acyl-carrier protein] + H. pylori KDO2-lipid IVA <=> Stearoyl-KDO2-lipid IVA + Acyl-carrier protein (R12193, EC 2.3.1.-). Catalysed by Kdo2-lipid IVA lauroyltransferase/acyltransferase: lpxL.
Acyl-[acyl-carrier protein] <=> Acyl phosphate. Acyl-[acyl-carrier protein] + Orthophosphate <=> Acyl phosphate + Acyl-carrier protein (R12240, EC 2.3.1.274). Catalysed by phosphate acyltransferase: plsX (K8B83_15325).
Daidzin <=> Daidzein. Daidzin + H2O <=> Daidzein + beta-D-Glucose (R13051, EC 3.2.1.21). Catalysed by beta-glucosidase: K8B83_09755; beta-glucosidase: K8B83_09745.
Acyl-[acyl-carrier protein] + Malonyl-[acyl-carrier protein] <=> 3-Oxoacyl-[acyl-carrier protein] + CO2 + Acyl-carrier protein (R02768, EC 2.3.1.179, 2.3.1.41). Catalysed by 3-oxoacyl-[acyl-carrier-protein] synthase I: K8B83_00230, fabB; 3-oxoacyl-[acyl-carrier-protein] synthase II: K8B83_00245, fabF.

Other genes on the map:
ccoN (K8B83_12720): cytochrome-c oxidase, cbb3-type subunit I [K00404; EC 7.1.1.9]
ccoO (K8B83_12725): cytochrome-c oxidase, cbb3-type subunit II [K00405]
ccoP (K8B83_12735): cytochrome-c oxidase, cbb3-type subunit III [K00406]
K8B83_12730: cbb3-type cytochrome c oxidase subunit 3 [K00407]
petA (K8B83_05745): ubiquinol-cytochrome c reductase iron-sulfur subunit [K00411; EC 7.1.1.8]
K8B83_05750: cytochrome bc complex cytochrome b subunit [K00412]
K8B83_05755: cytochrome c1 [K00413]
cydX (K8B83_08890): cytochrome bd-I oxidase subunit CydX [K00424; EC 7.1.1.7]
K8B83_02775: fatty acid desaturase [K00507; EC 1.14.19.1]
atpB (K8B83_02105): F0F1 ATP synthase subunit A [K02108]
atpF (K8B83_02095): F0F1 ATP synthase subunit B [K02109]
atpE (K8B83_02100): F0F1 ATP synthase subunit C [K02110]
atpA (K8B83_02085): F0F1 ATP synthase subunit alpha [K02111; EC 7.1.2.2, 7.2.2.1]
atpD (K8B83_02075): F0F1 ATP synthase subunit beta [K02112; EC 7.1.2.2, 7.2.2.1]
atpH (K8B83_02090): F0F1 ATP synthase subunit delta [K02113]
atpC (K8B83_02070): F0F1 ATP synthase subunit epsilon [K02114]
atpG (K8B83_02080): F0F1 ATP synthase subunit gamma [K02115]
K8B83_00595: cytochrome c oxidase assembly protein [K02258]
ctaD (K8B83_00590): cytochrome c oxidase subunit I [K02274; EC 7.1.1.9]
coxB (K8B83_00585): cytochrome c oxidase subunit II [K02275; EC 7.1.1.9]
K8B83_00600: cytochrome c oxidase subunit 3 [K02276; EC 7.1.1.9]
K8B83_03845: peptidoglycan glycosyltransferase FtsI [K03587; EC 3.4.16.4]
mtgA (K8B83_04960): monofunctional biosynthetic peptidoglycan transglycosylase [K03814; EC 2.4.99.28]
K8B83_17910: NAD(P)/FAD-dependent oxidoreductase [K03885; EC 1.6.5.9]
mrcB (K8B83_05925): penicillin-binding protein 1B [K05365; EC 2.4.99.28, 3.4.16.4]
K8B83_00085: PBP1A family penicillin-binding protein [K05366; EC 2.4.99.28, 3.4.16.4]
mrdA (K8B83_19415): penicillin-binding protein 2 [K05515; EC 3.4.16.4]
K8B83_19435: serine hydrolase [K07258; EC 3.4.16.4]
dacB (K8B83_12055): D-alanyl-D-alanine carboxypeptidase/D-alanyl-D-alanine-endopeptidase [K07259; EC 3.4.16.4, 3.4.21.-]
K8B83_08180: SCP2 sterol-binding domain-containing protein [K24843]

This pathway is Metabolic pathways - Shewanella inventionis.
KEGG pathway sinv01100

Modules complete in this genome:
Valine/isoleucine biosynthesis, pyruvate => valine / 2-oxobutanoate => isoleucine (M00019)
Serine biosynthesis, glycerate-3P => serine (M00020)
Cysteine biosynthesis, serine => cysteine (M00021)
Shikimate pathway, phosphoenolpyruvate + erythrose-4P => chorismate (M00022)
Tryptophan biosynthesis, chorismate => tryptophan (M00023)
Phenylalanine biosynthesis, chorismate => phenylpyruvate => phenylalanine (M00024)
Tyrosine biosynthesis, chorismate => HPP => tyrosine (M00025)
Riboflavin biosynthesis, plants and bacteria, GTP => riboflavin/FMN/FAD (M00125)
Tetrahydrofolate biosynthesis, GTP => THF (M00126)
Histidine biosynthesis, PRPP => histidine (M00026)
Ornithine biosynthesis, glutamate => ornithine (M00028)
Thiamine biosynthesis, prokaryotes, AIR (+ DXP/tyrosine) => TMP/TPP (M00127)
De novo purine biosynthesis, PRPP + glutamine => IMP (M00048)
Adenine ribonucleotide biosynthesis, IMP => ADP,ATP (M00049)
Guanine ribonucleotide biosynthesis, IMP => GDP,GTP (M00050)
Pyrimidine ribonucleotide biosynthesis, UMP => UDP/UTP,CDP/CTP (M00052)
Cytochrome c oxidase, cbb3-type (M00156)
Deoxyribonucleotide biosynthesis, ADP/GDP/CDP/UDP => dATP/dGTP/dCTP/dUTP (M00053)
Leucine degradation, leucine => acetoacetate + acetyl-CoA (M00036)
beta-Oxidation, acyl-CoA synthesis (M00086)
KDO2-lipid A biosynthesis, Raetz pathway, LpxL-LpxM type (M00060)
CMP-KDO biosynthesis, ribulose-5P => CMP-KDO (M00063)
Cytochrome bd ubiquinol oxidase (M00153)
Tyrosine degradation, tyrosine => homogentisate (M00044)
Histidine degradation, histidine => N-formiminoglutamate => glutamate (M00045)
Succinate dehydrogenase, prokaryotes (M00149)
Citrate cycle, first carbon oxidation, oxaloacetate => 2-oxoglutarate (M00010)
Citrate cycle, second carbon oxidation, 2-oxoglutarate => oxaloacetate (M00011)
Glyoxylate cycle (M00012)
Glycolysis, core module involving three-carbon compounds (M00002)
Gluconeogenesis, oxaloacetate => fructose-6P (M00003)
Pentose phosphate pathway (Pentose phosphate cycle) (M00004)
PRPP biosynthesis, ribose-5P => PRPP (M00005)
Pentose phosphate pathway, oxidative phase, glucose-6P => ribulose-5P (M00006)
NAD biosynthesis, aspartate => quinolinate => NAD (M00115)
Menaquinone biosynthesis, chorismate (+ polyprenyl-PP) => menaquinol (M00116)
Ubiquinone biosynthesis, prokaryotes, chorismate (+ polyprenyl-PP) => ubiquinol (M00117)
Glutathione biosynthesis, glutamate => glutathione (M00118)
Pentose phosphate pathway, non-oxidative phase, fructose-6P => ribose-5P (M00007)
Entner-Doudoroff pathway, glucose-6P => glyceraldehyde-3P + pyruvate (M00008)
Citrate cycle (TCA cycle, Krebs cycle) (M00009)
Proline biosynthesis, glutamate => proline (M00015)
Lysine biosynthesis, succinyl-DAP pathway, aspartate => lysine (M00016)
Methionine biosynthesis, aspartate => homoserine => methionine (M00017)
Threonine biosynthesis, aspartate => homoserine => threonine (M00018)
Coenzyme A biosynthesis, pantothenate => CoA (M00120)
Heme biosynthesis, plants and bacteria, glutamate => heme (M00121)
Biotin biosynthesis, pimeloyl-ACP/CoA => biotin (M00123)
Pyridoxal phosphate biosynthesis, erythrose-4P => pyridoxal-P (M00124)
Assimilatory sulfate reduction, sulfate => H2S (M00176)
Cytochrome bc1 complex respiratory unit (M00151)
Cytochrome c oxidase, prokaryotes (M00155)
Betaine biosynthesis, choline => betaine (M00555)
Glycine cleavage system (M00621)
Galactose degradation, Leloir pathway, galactose => alpha-D-glucose-1P (M00632)
UDP-Gal biosynthesis, Gal => UDP-Gal (M00554)
Dissimilatory nitrate reduction, nitrate => ammonia (M00530)
Isoleucine biosynthesis, threonine => 2-oxobutanoate => isoleucine (M00570)
F-type ATPase, prokaryotes and chloroplasts (M00157)
Phosphate acetyltransferase-acetate kinase pathway, acetyl-CoA => acetate (M00579)
Leucine biosynthesis, 2-oxoisovalerate => 2-oxoisocaproate (M00432)
Fatty acid biosynthesis, elongation (M00083)
CAM (Crassulacean acid metabolism), dark (M00168)
Pyruvate oxidation, pyruvate => acetyl-CoA (M00307)
beta-Oxidation (M00087)
Phosphatidylethanolamine (PE) biosynthesis, PA => PS => PE (M00093)
Arginine biosynthesis, ornithine => arginine (M00844)
Glycogen degradation, glycogen => glucose-6P (M00855)
dTDP-L-Rha biosynthesis, Glc-1P => dTDP-L-Rha (M00793)
Glycogen biosynthesis, glucose-1P => glycogen/starch (M00854)
Lipoic acid biosynthesis, plants and bacteria, octanoyl-ACP => dihydrolipoyl-E2/H (M00881)
Molybdenum cofactor biosynthesis, GTP => molybdenum cofactor (M00880)
Pyrimidine deoxyribonucleotide biosynthesis, UDP => dTTP (M00938)
Proline degradation, proline => glutamate (M00970)
UDP-GlcNAc biosynthesis, prokaryotes, Fru-6P => UDP-GlcNAc (M00909)
Ubiquinone biosynthesis, O2-independent, prokaryotes, chorismate (+ polyprenyl-PP) => ubiquinol (M00989)
UDP-MurNAc biosynthesis, Fru-6P => UDP-MurNAc (M00995)
UDP-GlcA/GalA biosynthesis, UDP-Glc => UDP-GlcA => UDP-GalA (M00999)
UDP-MurNAc biosynthesis, anhMurNAc => UDP-MurNAc (M00996)
Methylcitrate cycle (M00982)

Related pathways:
Glycolysis / Gluconeogenesis; Citrate cycle (TCA cycle); Pentose phosphate pathway; Pentose and glucuronate interconversions; Fructose and mannose metabolism; Galactose metabolism; Ascorbate and aldarate metabolism; Fatty acid biosynthesis; Fatty acid degradation; Ubiquinone and other terpenoid-quinone biosynthesis; Oxidative phosphorylation; Arginine biosynthesis; Purine metabolism; Pyrimidine metabolism; Alanine, aspartate and glutamate metabolism; Glycine, serine and threonine metabolism; Monobactam biosynthesis; Cysteine and methionine metabolism; Valine, leucine and isoleucine degradation; Valine, leucine and isoleucine biosynthesis; Lysine biosynthesis; Lysine degradation; Arginine and proline metabolism; Carbapenem biosynthesis; Histidine metabolism; Tyrosine metabolism; Phenylalanine metabolism; Chlorocyclohexane and chlorobenzene degradation; Benzoate degradation; Fluorobenzoate degradation; Tryptophan metabolism; Phenylalanine, tyrosine and tryptophan biosynthesis; Novobiocin biosynthesis; beta-Alanine metabolism; Taurine and hypotaurine metabolism; Selenocompound metabolism; Cyanoamino acid metabolism; D-Amino acid metabolism; Glutathione metabolism; Starch and sucrose metabolism; Amino sugar and nucleotide sugar metabolism; Streptomycin biosynthesis; Polyketide sugar unit biosynthesis; Acarbose and validamycin biosynthesis; Lipopolysaccharide biosynthesis; O-Antigen nucleotide sugar biosynthesis; O-Antigen repeat unit biosynthesis; Exopolysaccharide biosynthesis; Peptidoglycan biosynthesis; Teichoic acid biosynthesis; Glycerolipid metabolism; Inositol phosphate metabolism; Glycerophospholipid metabolism; Ether lipid metabolism; alpha-Linolenic acid metabolism; Sphingolipid metabolism; Pyruvate metabolism; Toluene degradation; Chloroalkane and chloroalkene degradation; Naphthalene degradation; Aminobenzoate degradation; Glyoxylate and dicarboxylate metabolism; Nitrotoluene degradation; Propanoate metabolism; Styrene degradation; Butanoate metabolism; C5-Branched dibasic acid metabolism; One carbon pool by folate; Methane metabolism; Thiamine metabolism; Riboflavin metabolism; Vitamin B6 metabolism; Nicotinate and nicotinamide metabolism; Pantothenate and CoA biosynthesis; Biotin metabolism; Lipoic acid metabolism; Folate biosynthesis; Porphyrin metabolism; Terpenoid backbone biosynthesis; Pinene, camphor and geraniol degradation; Nitrogen metabolism; Sulfur metabolism; Caprolactam degradation; Degradation of flavonoids; Biosynthesis of various plant secondary metabolites; Biosynthesis of unsaturated fatty acids
